KBase model GCF_000968535.2: Inorganic Ion Transport and Metabolism
Organism: Methylotuvimicrobium alcaliphilum 20Z
9 reactions and 24 genes.
The model file names no subsystems; reactions are grouped by the subsystem or pathway that their identifiers have in BiGG, VMH, KEGG or MetaCyc, so a group may be only a fragment of its pathway.

reaction | equation | compartment | EC | gene rule | PMID
rxn05625_c0: nitrite transport in via proton symport, reversible | H+ [extracellular space] + Nitrite [extracellular space] <=> H+ [cytosol] + Nitrite [cytosol] | several | - | MEALZ_RS06210 | -
rxn05516_c0: Cadmium-translocating P-type ATPase | H2O [cytosol] + ATP [cytosol] + Cd2+ [cytosol] => ADP [cytosol] + Phosphate [cytosol] + H+ [cytosol] + Cd2+ [extracellular space] | several | 3.6.3.3, 3.6.3.46, 3.A.3.-.- | MEALZ_RS11155 and MEALZ_RS01525 and MEALZ_RS08020 and MEALZ_RS19360 and MEALZ_RS00885 and MEALZ_RS19955 | -
rxn05555_c0: iron (II) transport via ABC system | H2O [cytosol] + ATP [cytosol] + Fe2+ [extracellular space] => ADP [cytosol] + Phosphate [cytosol] + H+ [cytosol] + Fe2+ [cytosol] | several | - | MEALZ_RS19950 and MEALZ_RS12175 and MEALZ_RS11160 | -
rxn05145_c0: phosphate-transporting ATPase | H2O [cytosol] + ATP [cytosol] + Phosphate [extracellular space] <=> ADP [cytosol] + 2 Phosphate [cytosol] + H+ [cytosol] | several | 3.6.3.27, 3.A.1.7.-, 7.3.2.1 | MEALZ_RS09135 and MEALZ_RS09140 and MEALZ_RS06535 and MEALZ_RS09125 and MEALZ_RS06540 and MEALZ_RS06530 and MEALZ_RS06525 and MEALZ_RS09130 | -
rxn05150_c0: zinc transport via ABC system | H2O [cytosol] + ATP [cytosol] + Zn2+ [extracellular space] => ADP [cytosol] + Phosphate [cytosol] + Zn2+ [cytosol] + H+ [cytosol] | several | 3.A.1.15.-, 7.2.2.s | MEALZ_RS00545 | -
rxn05153_c0: sulfate-transporting ATPase | H2O [cytosol] + ATP [cytosol] + Sulfate [extracellular space] => ADP [cytosol] + Phosphate [cytosol] + Sulfate [cytosol] + H+ [cytosol] | several | 3.6.3.25 | MEALZ_RS07320 or (MEALZ_RS01240 and MEALZ_RS01235 and MEALZ_RS01245 and MEALZ_RS01250) | -
rxn05195_c0: ATP phosphohydrolase (ferric-ion-transporting) | H2O [cytosol] + ATP [cytosol] + fe3 [extracellular space] => ADP [cytosol] + Phosphate [cytosol] + H+ [cytosol] + fe3 [cytosol] | several | 3.6.3.30, 7.2.2.e | - | -
rxn10343_c0: Mercury (Hg+2) ABC transporter | H2O [cytosol] + ATP [cytosol] + Hg2+ [cytosol] => ADP [cytosol] + Phosphate [cytosol] + H+ [cytosol] + Hg2+ [extracellular space] | several | - | MEALZ_RS11155 and MEALZ_RS01525 and MEALZ_RS08020 and MEALZ_RS19360 and MEALZ_RS00885 and MEALZ_RS19955 | -
rxn05176_c0: thiosulfate transport via ABC system | H2O [cytosol] + ATP [cytosol] + H2S2O3 [extracellular space] => ADP [cytosol] + Phosphate [cytosol] + H+ [cytosol] + H2S2O3 [cytosol] | several | 3.6.3.25, 7.3.2.d | MEALZ_RS01250 or MEALZ_RS01235 | -

Genes: MEALZ_RS06210, MEALZ_RS11155, MEALZ_RS01525, MEALZ_RS08020, MEALZ_RS19360, MEALZ_RS00885, MEALZ_RS19955, MEALZ_RS19950, MEALZ_RS12175, MEALZ_RS11160, MEALZ_RS09135, MEALZ_RS09140, MEALZ_RS06535, MEALZ_RS09125, MEALZ_RS06540, MEALZ_RS06530, MEALZ_RS06525, MEALZ_RS09130, MEALZ_RS00545, MEALZ_RS07320, MEALZ_RS01240, MEALZ_RS01235, MEALZ_RS01245, MEALZ_RS01250